allOutput (diCenzo-GC/S_meliloti_pSymA_swapping): Citrate cycle (TCA cycle)
Organism: an organism or community that the file does not name
12 reactions and 10 genes.
The model file names no subsystems; reactions are grouped by the subsystem or pathway that their identifiers have in BiGG, VMH, KEGG or MetaCyc, so a group may be only a fragment of its pathway.

1. (S)-malate:NAD+ oxidoreductase, EC 1.1.1.299, 1.1.1.37
   NAD + L-Malate <=> NADH + H+ + Oxaloacetate  (cytosol)
   Genes: smc02479 or (smc02479)

2. Pyruvate:carbon-dioxide ligase (ADP-forming), EC 6.4.1.1
   Pyruvate + ATP + H2CO3 <=> H+ + Phosphate + ADP + Oxaloacetate  (cytosol)
   Genes: smc03895 or smc03895

3. Citrate oxaloacetate-lyase ((pro-3S)-CH2COO- -> acetyl-CoA), EC 2.3.3.1, 2.3.3.16, 2.3.3.3
   H2O + Acetyl-CoA + Oxaloacetate => CoA + H+ + Citrate  (cytosol)
   Genes: smc02087 or (smc02087)

4. citrate hydro-lyase, EC 4.2.1.3, 4.2.1.4
   Citrate <=> H2O + cis-Aconitate  (cytosol)
   Genes: smc03846 or (smc03846)

5. isocitrate hydro-lyase, EC 4.2.1.3
   Isocitrate <=> H2O + cis-Aconitate  (cytosol)
   Genes: smc03846 or (smc03846)

6. Succinate:CoA ligase (ADP-forming), EC 6.2.1.5
   CoA + ATP + Succinate <=> Phosphate + ADP + Succinyl-CoA  (cytosol)
   Genes: (smc02480 and smc02481) or ((smc02480 and smc02481))

7. succinyl-CoA:enzyme N6-(dihydrolipoyl)lysine S-succinyltransferase, EC 2.3.1.61
   Succinyl-CoA + Dihydrolipoamide <=> CoA + S-Succinyldihydrolipoamide  (cytosol)
   Genes: (smc02483 and smc02482) or ((smc02483 and smc02482))

8. (S)-Malate hydro-lyase, EC 4.2.1.2
   L-Malate <=> H2O + Fumarate  (cytosol)
   Genes: smc00149 or (smc00149)

9. Isocitrate:NADP+ oxidoreductase (decarboxylating), EC 1.1.1.42
   NADP + Isocitrate <=> NADPH + H+ + Oxalosuccinate  (cytosol)
   Genes: smc00480 or (smc00480)

10. Oxalosuccinate:NADP+ oxidoreductase (decarboxylating), EC 1.1.1.42, 4.1.1.-
   H+ + Oxalosuccinate => CO2 + 2-Oxoglutarate  (cytosol)
   Genes: smc00480 or (smc00480)

11. 2-Oxoglutarate:Thiamin diphosphate 2-oxidoreductase(decarboxylating, EC 1.2.4.2
   TPP + H+ + 2-Oxoglutarate => CO2 + 3-Carboxy-1-hydroxypropyl-ThPP  (cytosol)
   Genes: smc02482 or (smc02482)

12. 3-Carboxy-1-hydroxypropyl-ThPP:lipoamde, EC 1.2.4.2
   3-Carboxy-1-hydroxypropyl-ThPP + Lipoamide => TPP + S-Succinyldihydrolipoamide  (cytosol)
   Genes: smc02482 or (smc02482)